Pathway: Nucleotide metabolism - Hymenobacter sp. APR13
KEGG pathway hym01232
Organism: Hymenobacter sp. APR13 (Prokaryotes > Bacteria > Bacteroidota > Hymenobacter)
Projected from a reference pathway through KEGG orthologs, so not all of it need apply to this organism.
Class: Pathway map

[Deoxyribonucleotide biosynthesis, ADP/GDP/CDP/UDP => dATP/dGTP/dCTP/dUTP (module M00053, complete in this genome)]
1. ADP => dADP. dADP + Thioredoxin disulfide + H2O <=> Thioredoxin + ADP (R02017, EC 1.17.4.1). Catalysed by ribonucleoside-diphosphate reductase alpha chain: N008_08990; ribonucleoside-diphosphate reductase beta chain: N008_09005.
2. dADP <=> dATP. ATP + dADP <=> ADP + dATP (R01137, EC 2.7.4.6). Catalysed by nucleoside-diphosphate kinase: N008_05395.
3. New starting compound: GDP => dGDP. dGDP + Thioredoxin disulfide + H2O <=> GDP + Thioredoxin (R02019, EC 1.17.4.1). Catalysed by ribonucleoside-diphosphate reductase alpha chain: N008_08990; ribonucleoside-diphosphate reductase beta chain: N008_09005.
4. dGDP <=> dGTP. ATP + dGDP <=> ADP + dGTP (R01857, EC 2.7.4.6). Catalysed by nucleoside-diphosphate kinase: N008_05395.
5. New starting compound: CDP => dCDP. dCDP + Thioredoxin disulfide + H2O <=> Thioredoxin + CDP (R02024, EC 1.17.4.1). Catalysed by ribonucleoside-diphosphate reductase alpha chain: N008_08990; ribonucleoside-diphosphate reductase beta chain: N008_09005.
6. dCDP <=> dCTP. ATP + dCDP <=> ADP + dCTP (R02326, EC 2.7.4.6). Catalysed by nucleoside-diphosphate kinase: N008_05395.
7. New starting compound: UDP <=> dUDP. dUDP + Thioredoxin disulfide + H2O <=> Thioredoxin + UDP (R02018, EC 1.17.4.1). Catalysed by ribonucleoside-diphosphate reductase alpha chain: N008_08990; ribonucleoside-diphosphate reductase beta chain: N008_09005.
8. dUDP <=> dUTP. ATP + dUDP <=> ADP + dUTP (R02331, EC 2.7.4.6). Catalysed by nucleoside-diphosphate kinase: N008_05395.

[Guanine ribonucleotide biosynthesis, IMP => GDP,GTP (module M00050, complete in this genome)]
1. IMP => Xanthosine 5'-phosphate. IMP + NAD+ + H2O <=> Xanthosine 5'-phosphate + NADH + H+ (R01130, EC 1.1.1.205). Catalysed by IMP dehydrogenase: N008_11925.
2. Xanthosine 5'-phosphate => GMP. ATP + Xanthosine 5'-phosphate + Ammonia <=> AMP + Diphosphate + GMP (R01230, EC 6.3.5.2). Catalysed by GMP synthase (glutamine-hydrolysing): N008_00335. Alternatively: ATP + Xanthosine 5'-phosphate + L-Glutamine + H2O <=> AMP + Diphosphate + GMP + L-Glutamate (R01231, EC 6.3.5.2). Catalysed by GMP synthase (glutamine-hydrolysing): N008_00335.
3. GMP <=> GDP. ATP + GMP <=> ADP + GDP (R00332, EC 2.7.4.8). Catalysed by guanylate kinase: N008_11230.
4. GDP <=> GTP. ATP + GDP <=> ADP + GTP (R00330, EC 2.7.4.6). Catalysed by nucleoside-diphosphate kinase: N008_05395.

[Pyrimidine ribonucleotide biosynthesis, UMP => UDP/UTP,CDP/CTP (module M00052, complete in this genome)]
1. UMP <=> UDP. ATP + UMP <=> ADP + UDP (R00158, EC 2.7.4.22). Catalysed by uridylate kinase: pyrH (N008_11245).
2. UDP <=> UTP. ATP + UDP <=> ADP + UTP (R00156, EC 2.7.4.6). Catalysed by nucleoside-diphosphate kinase: N008_05395.
3. UTP => CTP. ATP + UTP + Ammonia <=> ADP + Orthophosphate + CTP (R00571, EC 6.3.4.2). Catalysed by CTP synthase: pyrG (N008_13760). Alternatively: ATP + UTP + L-Glutamine + H2O <=> ADP + Orthophosphate + CTP + L-Glutamate (R00573, EC 6.3.4.2). Catalysed by CTP synthase: pyrG.
4. CTP <=> CDP. ATP + CDP <=> ADP + CTP (R00570, EC 2.7.4.6). Catalysed by nucleoside-diphosphate kinase: N008_05395.

[Adenine ribonucleotide biosynthesis, IMP => ADP,ATP (module M00049, complete in this genome)]
1. IMP => N6-(1,2-Dicarboxyethyl)-AMP. GTP + IMP + L-Aspartate <=> GDP + Orthophosphate + N6-(1,2-Dicarboxyethyl)-AMP (R01135, EC 6.3.4.4). Catalysed by adenylosuccinate synthase: N008_14160.
2. N6-(1,2-Dicarboxyethyl)-AMP => AMP. N6-(1,2-Dicarboxyethyl)-AMP <=> Fumarate + AMP (R01083, EC 4.3.2.2). Catalysed by adenylosuccinate lyase: N008_14215.
3. AMP <=> ADP. ATP + AMP <=> 2 ADP (R00127, EC 2.7.4.3). Catalysed by adenylate kinase: N008_03860.
4. ADP <=> ATP. ATP + NDP <=> ADP + Nucleoside triphosphate (R00331, EC 2.7.4.6). Catalysed by nucleoside-diphosphate kinase: N008_05395.

[Guanine ribonucleotide degradation, GMP => Urate (module M00959, complete in this genome)]
1. GMP => Guanosine. GMP + H2O <=> Guanosine + Orthophosphate (R01227, EC 3.1.3.5). Catalysed by 5'-nucleotidase: N008_03775, N008_13050; 5'/3'-nucleotidase: N008_18980.
2. Guanosine <=> Guanine. Guanosine + Orthophosphate <=> Guanine + alpha-D-Ribose 1-phosphate (R02147, EC 2.4.2.1). Catalysed by purine-nucleoside phosphorylase: N008_02755.
3. Guanine => Xanthine. Guanine + H2O <=> Xanthine + Ammonia (R01676, EC 3.5.4.3). Catalysed by guanine deaminase: N008_00180.
4. Xanthine => Urate. Xanthine + NAD+ + H2O <=> Urate + NADH + H+ (R02103, EC 1.17.1.4). Catalysed by xanthine dehydrogenase YagR molybdenum-binding subunit: N008_00970, N008_15910, N008_17690; xanthine dehydrogenase YagS FAD-binding subunit: N008_00975, N008_15905, N008_17695; xanthine dehydrogenase small subunit: N008_04100; xanthine dehydrogenase large subunit: N008_04110; xanthine dehydrogenase YagT iron-sulfur-binding subunit: N008_00980, N008_15900, N008_17700.

[Pyrimidine deoxyribonucleotide biosynthesis, UDP => dTTP (module M00938, partly present)]
1. UDP <=> dUDP. Reaction R02018 (N008_08990, N008_09005), as in step 7 of module M00053.
2. dUDP <=> dUTP. Reaction R02331 (N008_05395), as in step 8 of module M00053.
3. dUTP => dUMP. dUTP + H2O <=> dUMP + Diphosphate (R02100, EC 3.6.1.23). Catalysed by dUTP diphosphatase: N008_05840.
4. dUMP => dTMP. dUMP + 5,10-Methylenetetrahydrofolate <=> Dihydrofolate + dTMP (R02101, EC 2.1.1.45). Catalysed by thymidylate synthase: N008_17305.
5. dTMP => dTDP. Reaction R02094. No gene is listed for this step.
6. dTDP <=> dTTP. ATP + dTDP <=> ADP + dTTP (R02093, EC 2.7.4.6). Catalysed by nucleoside-diphosphate kinase: N008_05395.

[Adenine ribonucleotide degradation, AMP => Urate (module M00958, partly present)]
1. AMP => IMP. Reaction R00181. No gene is listed for this step.
2. IMP => Inosine. IMP + H2O <=> Inosine + Orthophosphate (R01126, EC 3.1.3.5). Catalysed by 5'-nucleotidase: N008_03775, N008_13050; 5'/3'-nucleotidase: N008_18980.
3. From the substrate of step 1: AMP => Adenosine. AMP + H2O <=> Adenosine + Orthophosphate (R00183, EC 3.1.3.5). Catalysed by 5'-nucleotidase: N008_03775, N008_13050; 5'/3'-nucleotidase: N008_18980.
4. Adenosine => Inosine. Reaction R01560. No gene is listed for this step.
5. Inosine <=> Hypoxanthine. Inosine + Orthophosphate <=> Hypoxanthine + alpha-D-Ribose 1-phosphate (R01863, EC 2.4.2.1). Catalysed by purine-nucleoside phosphorylase: N008_02755.
6. Hypoxanthine => Xanthine. Hypoxanthine + NAD+ + H2O <=> Xanthine + NADH + H+ (R01768, EC 1.17.1.4). Catalysed by xanthine dehydrogenase YagR molybdenum-binding subunit: N008_00970, N008_15910, N008_17690; xanthine dehydrogenase YagS FAD-binding subunit: N008_00975, N008_15905, N008_17695; xanthine dehydrogenase small subunit: N008_04100; xanthine dehydrogenase large subunit: N008_04110; xanthine dehydrogenase YagT iron-sulfur-binding subunit: N008_00980, N008_15900, N008_17700.
7. Xanthine => Urate. Reaction R02103 (N008_00970, N008_15910, N008_17690, N008_00975, N008_15905, N008_17695, N008_04100, N008_04110, N008_00980, N008_15900, N008_17700), as in step 4 of module M00959.

[Further reactions]
  AMP => Adenine. AMP + H2O <=> Adenine + D-Ribose 5-phosphate (R00182, EC 3.2.2.4). Catalysed by AMP nucleosidase: N008_00935.
  Adenine => Hypoxanthine. Adenine + H2O <=> Hypoxanthine + Ammonia (R01244, EC 3.5.4.2). Catalysed by adenine deaminase: N008_04775.
  Hypoxanthine => IMP. IMP + Diphosphate <=> Hypoxanthine + 5-Phospho-alpha-D-ribose 1-diphosphate (R01132, EC 2.4.2.8). Catalysed by hypoxanthine phosphoribosyltransferase: N008_03865.
  dGTP => Deoxyguanosine. dGTP + H2O <=> Deoxyguanosine + Triphosphate (R01856, EC 3.1.5.1). Catalysed by dGTPase: N008_00355.
  dGMP => Deoxyguanosine. dGMP + H2O <=> Deoxyguanosine + Orthophosphate (R01968, EC 3.1.3.5). Catalysed by 5'-nucleotidase: N008_03775, N008_13050; 5'/3'-nucleotidase: N008_18980.
  Deoxyguanosine <=> Guanine. Deoxyguanosine + Orthophosphate <=> Guanine + 2-Deoxy-D-ribose 1-phosphate (R01969, EC 2.4.2.1). Catalysed by purine-nucleoside phosphorylase: N008_02755.
  Guanine => GMP. GMP + Diphosphate <=> Guanine + 5-Phospho-alpha-D-ribose 1-diphosphate (R01229, EC 2.4.2.8). Catalysed by hypoxanthine phosphoribosyltransferase: N008_03865.
  dGMP <=> dGDP. ATP + dGMP <=> ADP + dGDP (R02090, EC 2.7.4.8). Catalysed by guanylate kinase: N008_11230.
  Cytosine => Uracil. Cytosine + H2O <=> Uracil + Ammonia (R00974, EC 3.5.4.1). Catalysed by cytosine/creatinine deaminase: N008_16365.
  Uracil => UMP. UMP + Diphosphate <=> Uracil + 5-Phospho-alpha-D-ribose 1-diphosphate (R00966, EC 2.4.2.9). Catalysed by uracil phosphoribosyltransferase: N008_10865.
  UMP => Uridine. UMP + H2O <=> Uridine + Orthophosphate (R00963, EC 3.1.3.5). Catalysed by 5'-nucleotidase: N008_03775, N008_13050; 5'/3'-nucleotidase: N008_18980.
  Uridine => UMP. ATP + Uridine <=> ADP + UMP (R00964, EC 2.7.1.48). Catalysed by uridine kinase: N008_12110.
  Uridine => UMP. GTP + Uridine <=> GDP + UMP (R00968, EC 2.7.1.48). Catalysed by uridine kinase: N008_12110.
  Uridine <=> Uracil. Uridine + Orthophosphate <=> Uracil + alpha-D-Ribose 1-phosphate (R01876, EC 2.4.2.3). Catalysed by uridine phosphorylase: N008_00800.
  CMP => Cytidine. CMP + H2O <=> Cytidine + Orthophosphate (R00511, EC 3.1.3.5). Catalysed by 5'-nucleotidase: N008_03775, N008_13050; 5'/3'-nucleotidase: N008_18980.
  Cytidine => CMP. ATP + Cytidine <=> ADP + CMP (R00513, EC 2.7.1.48). Catalysed by uridine kinase: N008_12110.
  CMP <=> CDP. ATP + CMP <=> ADP + CDP (R00512, EC 2.7.4.25). Catalysed by CMP/dCMP kinase: N008_04760.
  Cytidine => CMP. GTP + Cytidine <=> GDP + CMP (R00517, EC 2.7.1.48). Catalysed by uridine kinase: N008_12110.
  Cytidine => Uridine. Cytidine + H2O <=> Uridine + Ammonia (R01878, EC 3.5.4.5). Catalysed by cytidine deaminase: N008_19235.
  dUMP => Deoxyuridine. dUMP + H2O <=> Deoxyuridine + Orthophosphate (R02102, EC 3.1.3.5). Catalysed by 5'-nucleotidase: N008_03775, N008_13050; 5'/3'-nucleotidase: N008_18980.
  Deoxyuridine => dUMP. ATP + Deoxyuridine <=> ADP + dUMP (R02099, EC 2.7.1.21). Catalysed by thymidine kinase: N008_05435.
  dCMP => Deoxycytidine. dCMP + H2O <=> Deoxycytidine + Orthophosphate (R01664, EC 3.1.3.5). Catalysed by 5'-nucleotidase: N008_03775, N008_13050; 5'/3'-nucleotidase: N008_18980.
  Deoxycytidine => dCMP. ATP + Deoxycytidine <=> ADP + dCMP (R01666, EC 2.7.1.74). Catalysed by deoxyadenosine/deoxycytidine kinase: N008_03240.
  dCMP <=> dCDP. ATP + dCMP <=> ADP + dCDP (R01665, EC 2.7.4.25). Catalysed by CMP/dCMP kinase: N008_04760.
  Deoxycytidine => Deoxyuridine. Deoxycytidine + H2O <=> Deoxyuridine + Ammonia (R02485, EC 3.5.4.5). Catalysed by cytidine deaminase: N008_19235.
  dCTP => dUTP. dCTP + H2O <=> dUTP + Ammonia (R02325, EC 3.5.4.13). Catalysed by dCTP deaminase: N008_00405.
  dTMP => Thymidine. dTMP + H2O <=> Thymidine + Orthophosphate (R01569, EC 3.1.3.5). Catalysed by 5'-nucleotidase: N008_03775, N008_13050; 5'/3'-nucleotidase: N008_18980.
  Thymidine => dTMP. ATP + Thymidine <=> ADP + dTMP (R01567, EC 2.7.1.21). Catalysed by thymidine kinase: N008_05435.
  dTTP => dTMP. dTTP + H2O <=> dTMP + Diphosphate (R11323, EC 3.6.1.-). Catalysed by nucleoside triphosphate pyrophosphatase: N008_17660.
  Adenosine <=> Adenine. Adenosine + Orthophosphate <=> Adenine + alpha-D-Ribose 1-phosphate (R01561, EC 2.4.2.1). Catalysed by purine-nucleoside phosphorylase: N008_02755.
  Xanthine => Xanthosine 5'-phosphate. Xanthosine 5'-phosphate + Diphosphate <=> Xanthine + 5-Phospho-alpha-D-ribose 1-diphosphate (R02142, EC 2.4.2.8). Catalysed by hypoxanthine phosphoribosyltransferase: N008_03865.
  Xanthosine 5'-phosphate => Xanthosine. Xanthosine 5'-phosphate + H2O <=> Xanthosine + Orthophosphate (R02719, EC 3.1.3.5). Catalysed by 5'-nucleotidase: N008_03775, N008_13050; 5'/3'-nucleotidase: N008_18980.
  Xanthosine <=> Xanthine. Xanthosine + Orthophosphate <=> Xanthine + alpha-D-Ribose 1-phosphate (R02297, EC 2.4.2.1). Catalysed by purine-nucleoside phosphorylase: N008_02755.
  UTP => UMP. UTP + H2O <=> UMP + Diphosphate (R00662, EC 3.6.1.-). Catalysed by nucleoside triphosphate pyrophosphatase: N008_17660.
  CTP => CMP. CTP + H2O <=> CMP + Diphosphate (R00515, EC 3.6.1.-). Catalysed by nucleoside triphosphate pyrophosphatase: N008_17660.
  XTP => Xanthosine 5'-phosphate. XTP + H2O <=> Xanthosine 5'-phosphate + Diphosphate (R02720, EC 3.6.1.66). Catalysed by XTP/dITP diphosphohydrolase: N008_12115.
  dIDP <=> dITP. ATP + dIDP <=> ADP + dITP (R03530, EC 2.7.4.6). Catalysed by nucleoside-diphosphate kinase: N008_05395.
  dITP => 2'-Deoxyinosine 5'-phosphate. dITP + H2O <=> 2'-Deoxyinosine 5'-phosphate + Diphosphate (R03531, EC 3.6.1.66). Catalysed by XTP/dITP diphosphohydrolase: N008_12115.
  2'-Deoxyinosine 5'-phosphate => Deoxyinosine. 2'-Deoxyinosine 5'-phosphate + H2O <=> Deoxyinosine + Orthophosphate (R12958, EC 3.1.3.5). Catalysed by 5'-nucleotidase: N008_03775, N008_13050; 5'/3'-nucleotidase: N008_18980.
  Deoxyinosine <=> Hypoxanthine. Deoxyinosine + Orthophosphate <=> Hypoxanthine + 2-Deoxy-D-ribose 1-phosphate (R02748, EC 2.4.2.1). Catalysed by purine-nucleoside phosphorylase: N008_02755.
  IDP <=> ITP. ATP + IDP <=> ADP + ITP (R00722, EC 2.7.4.6). Catalysed by nucleoside-diphosphate kinase: N008_05395.
  dAMP <=> dADP. ATP + dAMP <=> ADP + dADP (R01547, EC 2.7.4.3). Catalysed by adenylate kinase: N008_03860.
  dAMP => Deoxyadenosine. dAMP + H2O <=> Deoxyadenosine + Orthophosphate (R02088, EC 3.1.3.5). Catalysed by 5'-nucleotidase: N008_03775, N008_13050; 5'/3'-nucleotidase: N008_18980.
  Deoxyadenosine => dAMP. ATP + Deoxyadenosine <=> ADP + dAMP (R02089, EC 2.7.1.76). Catalysed by deoxyadenosine/deoxycytidine kinase: N008_03240.
  Deoxyadenosine <=> Adenine. Deoxyadenosine + Orthophosphate <=> Adenine + 2-Deoxy-D-ribose 1-phosphate (R02557, EC 2.4.2.1). Catalysed by purine-nucleoside phosphorylase: N008_02755.

[Modules complete in this genome]
  Adenine ribonucleotide biosynthesis, IMP => ADP,ATP (M00049)
  Guanine ribonucleotide biosynthesis, IMP => GDP,GTP (M00050)
  Pyrimidine ribonucleotide biosynthesis, UMP => UDP/UTP,CDP/CTP (M00052)
  Deoxyribonucleotide biosynthesis, ADP/GDP/CDP/UDP => dATP/dGTP/dCTP/dUTP (M00053)
  Guanine ribonucleotide degradation, GMP => Urate (M00959)
